One subsystem of Model Exported from COBRA Toolbox (felipeg210303/GEMcompare), a genome-scale metabolic model of an organism or community that the file does not name: 13 reactions and 15 genes.

1. Dipicolinate synthase, EC 1.3.1
   2 3 Dihydrodipicolinate + NAD+ → Dipicolinate + H + Nicotinamide adenine dinucleotide reduced  (cytoplasm)
   Genes: BG10781 and BG10782

2. ATP maintenance requirment, EC 3.6.1.15, 3.6.1.3, 3.6.1.5
   ATP + H2O → ADP + H + Phosphate  (cytoplasm)

3. beta lactamase, EC 3.5.2.6
   H2O + Penicillin ⇌ H + Penicilloic_acid  (cytoplasm)
   Genes: BG11016 or BG11507

4. choline dehydrogenase FAD dependent, EC 1.1.99.1
   Choline + FAD → Betaine_aldehyde + FADH2  (cytoplasm)
   Genes: BG11941

5. betaine aldehyde dehydrogenase
   Betaine_aldehyde + H2O + NAD+ → Glycine_betaine + 2 H + Nicotinamide adenine dinucleotide reduced  (cytoplasm)
   Genes: BG11940

6. Glutamyl tRNA synthetase, EC 6.1.1, 6.1.1.17, 6.1.1.24
   ATP + L_Glutamate + tRNA Glu → AMP + L Glutamyl tRNA Glu + Diphosphate  (cytoplasm)
   Genes: BG10154

7. glutathione peroxidase, EC 1.11.1.9
   Oxidized_glutathione + 2 H2O ⇌ 2 Reduced_glutathione + Hydrogen_peroxide  (extracellular space)
   Genes: BG11530

8. carbonate dehydratase HCO3 equilibration reaction, EC 4.2.1.1
   CO2 + H2O ⇌ H + Bicarbonate  (cytoplasm)

9. Methionyl tRNA synthetase, EC 6.1.1.10
   ATP + L_Methionine + tRNA Met → AMP + L Methionyl tRNA Met + Diphosphate  (cytoplasm)
   Genes: BG10101

10. Methionyl tRNA formyltransferase, EC 2.1.2.9
   10_Formyltetrahydrofolate + L Methionyl tRNA Met → N Formylmethionyl tRNA + 5 6 7 8 Tetrahydrofolate  (cytoplasm)
   Genes: BG11937

11. penicillin acylase
   H2O + H + Penicillin → 6_Aminopenicillanate + Formate  (cytoplasm)
   Genes: BG11885

12. superoxide dismutase
   2 H + 2 Superoxide ⇌ Hydrogen_peroxide + O2  (cytoplasm)
   Genes: BG11676

13. catalase, EC 1.11.1.21, 1.11.1.6
   2 Hydrogen_peroxide → 2 H2O + O2  (cytoplasm)
   Genes: BG10849 or BG11102 or BG11945

Genes: BG10781, BG10782, BG11940, BG11016, BG11507, BG10849, BG11102, BG11945, BG11941, BG11937, BG10154, BG11530, BG10101, BG11885, BG11676

Subsystem: Other function